AGORA2 Mycobacterium avium subsp paratuberculosis K 10: Vitamin B2 metabolism
Organism: Mycobacterium avium subsp paratuberculosis K 10
13 reactions and 11 genes.
Reactions are grouped by the subsystem they have in other AGORA2 strains.

- D-ribulose 5-phosphate(2-) -> 3,4-dihydroxy-2-butanone 4-phosphate + Formate + H+ in the cytoplasm. 3,4-Dihydroxy-2-butanone-4-phosphate synthase (EC 4.1.99.12), encoded by 262316.17.1199_6.peg.
- 4-(1-D-Ribitylamino)-5-aminouracil + 3,4-dihydroxy-2-butanone 4-phosphate -> 6,7-Dimethyl-8-(1-D-ribityl)lumazine + 2 H2O + phosphate in the cytoplasm. riboflavin synthase (EC 2.5.1.9), encoded by 262316.17.1200_8.peg.
- 2 6,7-Dimethyl-8-(1-D-ribityl)lumazine -> 4-(1-D-Ribitylamino)-5-aminouracil + Riboflavin in the cytoplasm. riboflavin synthase (EC 2.5.1.9), encoded by 262316.17.1198_10.peg.
- ATP + Riboflavin -> ADP + FMN + H+ in the cytoplasm. Riboflavin Kinase (EC 2.7.1.26), encoded by 262316.17.3066_17_19.peg.
- ATP + FMN + H+ -> FAD + Diphosphate in the cytoplasm. FMN Adenylyltransferase (EC 2.7.7.2), encoded by 262316.17.3066_17_19.peg.
- FMN + H+ + NADH -> Reduced FMN + NAD+ in the cytoplasm. FMN reductase (EC 1.5.1.29), encoded by WP_003874932.1.
- 2,5-Diamino-6-(ribosylamino)-4-(3H)-pyrimidinone 5-phosphate + H2O + H+ -> 5-Amino-6-(5-phosphoribosylamino)uracil + Ammonium in the cytoplasm. diaminohydroxyphosphoribosylaminopryrimidine deaminase (25drapp) (EC 3.5.4.26), encoded by 262316.17.1195_2_5.peg.
- 5-Amino-6-(5-phosphoribosylamino)uracil + H+ + NADPH -> 5-Amino-6-(5-phosphoribitylamino)uracil + NADP+ in the cytoplasm. 5-amino-6-(5-phosphoribosylamino)uracil reductase (EC 1.1.1.193), encoded by 262316.17.1195_2_5.peg.
- 5-Amino-6-(5-phosphoribitylamino)uracil + H2O -> 4-(1-D-Ribitylamino)-5-aminouracil + phosphate in the cytoplasm. pyrimidine phosphatase (EC 3.1.3.-), no gene assigned.
- 4 Fe2+ + 4 H+ + O2 -> 4 Fe3+ + 2 H2O in the cytoplasm. Ferroxidase (EC 1.16.3.1), encoded by MAP_RS18290.
- GTP + 3 H2O -> 2,5-Diamino-6-hydroxy-4-(5-phosphoribosylamino)-pyrimidine + Formate + 2 H+ + Diphosphate in the cytoplasm. GTP cyclohydrolase II (EC 3.5.4.25), encoded by 262316.17.1199_6.peg.
- 2,5-Diamino-6-hydroxy-4-(5-phosphoribosylamino)-pyrimidine + H2O + H+ -> 5-Amino-6-(5-phosphoribosylamino)uracil + Ammonium in the cytoplasm. diaminohydroxyphosphoribosylaminopyrimidine deaminase (EC 3.5.4.26), encoded by (MAP_RS05785 and MAP_RS05785) or MAP_RS03370.
- ATP + GTP -> AMP + Guanosine 3-diphosphate 5-triphosphate + H+ in the cytoplasm. GTP diphosphokinase (EC 2.7.6.5), encoded by MAP_RS05335 or WP_003877578.1.